Exchange and demand reactions in Bacteroides ovatus
Subsystem of 1912894.3 (emmamglass/ProbioticsAndWomensHealth), a genome-scale metabolic model of Bacteroides ovatus. It holds 50 reactions.

Boundary reactions, extracellular, both ways: Tetrathionate; Co2+; L-Phenylalanine; Pyridoxol; Mn2+; Folate; PAN; Citrate; L-Methionine; Deoxycytidine; L-Tryptophan; Cl-; Phosphate; Adenosine; L-Leucine; Citrulline; Fe2+; L-Valine; D-Fructose; L-Tyrosine; Thiamin; Ca2+; Thyminose; Na+; Oxaloacetate; K+; L-Histidine; Mg; BIOT; Riboflavin; H+; H2O; Glucose-1-phosphate; Sulfite; methymenaquinol 7; L-Alanine; L-Arginine; L-Asparagine; L-Aspartate; L-Cysteine; L-Glutamine; L-Glutamate; Glycine; L-Isoleucine; L-Lysine; L-Proline; L-Serine; L-Threonine; D-Glucose.

Boundary reactions, cytosol, leaves the system: Biomass.